# Degradation of aromatic compounds - Nonomuraea coxensis
KEGG pathway ncx01220
Organism: Nonomuraea coxensis (Prokaryotes > Bacteria > Actinomycetota > Nonomuraea)
Derived from the reference map by orthology, which does not show that the pathway is active here.
Class: Pathway map

Microorganisms are known to be capable of degrading diverse chemical substances including man-made chemicals in the environment that are mostly aromatic compounds. This diagram illustrates combination patterns of reaction modules for biodegradation of aromatic compounds, consisting of three main types of ring dihydroxylation modules, followed by meta- or ortho-cleavage modules, together with an optional preprocessing module for converting methyl group to carboxyl group on the aromatic ring.

## Trans-cinnamate degradation, trans-cinnamate => acetyl-CoA (module M00545, partly present)
Step 1: trans-Cinnamate => cis-3-(3-Carboxyethenyl)-3,5-cyclohexadiene-1,2-diol. trans-Cinnamate + Oxygen + NADH + H+ <=> cis-3-(3-Carboxyethenyl)-3,5-cyclohexadiene-1,2-diol + NAD+ (R06783, EC 1.14.12.19). Catalysed by 3-phenylpropionate/trans-cinnamate dioxygenase ferredoxin reductase component: andAa1 (Nocox_11200), andAa2 (Nocox_14985), andAa3 (Nocox_22150); 3-phenylpropionate/trans-cinnamate dioxygenase ferredoxin component: bphA3 (Nocox_26785).
Step 2: cis-3-(3-Carboxyethenyl)-3,5-cyclohexadiene-1,2-diol => trans-2,3-Dihydroxycinnamate. Reaction R06785. No gene is listed for this step.
Step 3: From the substrate of step 1: trans-Cinnamate => trans-3-Hydroxycinnamate. Reaction R06781. No gene is listed for this step.
Step 4: trans-3-Hydroxycinnamate => trans-2,3-Dihydroxycinnamate. trans-3-Hydroxycinnamate + Oxygen + NADH + H+ <=> trans-2,3-Dihydroxycinnamate + H2O + NAD+ (R06787, EC 1.14.13.127). Catalysed by 3-(3-hydroxy-phenyl)propionate hydroxylase: mhpA1 (Nocox_30300).
Step 5: trans-2,3-Dihydroxycinnamate => 2-Hydroxy-6-ketononatrienedioate. Reaction R06788. No gene is listed for this step.
Step 6: 2-Hydroxy-6-ketononatrienedioate => 2-Hydroxy-2,4-pentadienoate. Reaction R06789. No gene is listed for this step.
Step 7: 2-Hydroxy-2,4-pentadienoate => 4-Hydroxy-2-oxopentanoate. 2-Hydroxy-2,4-pentadienoate + H2O <=> 4-Hydroxy-2-oxopentanoate (R02601, EC 4.2.1.80). Catalysed by 2-keto-4-pentenoate hydratase: tesE (Nocox_38070), amnF (Nocox_40765).
Step 8: 4-Hydroxy-2-oxopentanoate => Acetaldehyde. Acetaldehyde + Pyruvate <=> 4-Hydroxy-2-oxopentanoate (R00750, EC 4.1.3.39). Catalysed by 4-hydroxy 2-oxovalerate aldolase: Nocox_38065.
Step 9: Acetaldehyde => Acetyl-CoA. Acetaldehyde + CoA + NAD+ <=> Acetyl-CoA + NADH + H+ (R00228, EC 1.2.1.10). Catalysed by acetaldehyde dehydrogenase: mhpF (Nocox_38060).

## Further reactions
2-Hydroxymuconate semialdehyde => 2-Hydroxymuconate. 2-Hydroxymuconate semialdehyde + NAD+ + H2O <=> 2-Hydroxymuconate + NADH + H+ (R02762, EC 1.2.1.85). Catalysed by aminomuconate-semialdehyde/2-hydroxymuconate-6-semialdehyde dehydrogenase: amnC1 (Nocox_25070), amnC2 (Nocox_40770).
2-Hydroxymuconate <=> gamma-Oxalocrotonate (R03966, EC 5.3.2.6). Catalysed by 4-oxalocrotonate tautomerase: Nocox_25065.
2-Hydroxy-5-methyl-cis,cis-muconic semialdehyde => 2-Hydroxy-5-methyl-cis,cis-muconate. 2-Hydroxy-5-methyl-cis,cis-muconic semialdehyde + NAD+ + H2O <=> 2-Hydroxy-5-methyl-cis,cis-muconate + NADH + H+ (R05353, EC 1.2.1.85). Catalysed by aminomuconate-semialdehyde/2-hydroxymuconate-6-semialdehyde dehydrogenase: amnC1, amnC2.
2-Hydroxy-5-methyl-cis,cis-muconate <=> 2-Oxo-5-methyl-cis-muconate (R05389, EC 5.3.2.6). Catalysed by 4-oxalocrotonate tautomerase: Nocox_25065.
4-Methylbenzyl alcohol => p-Tolualdehyde. 4-Methylbenzyl alcohol + NAD+ <=> p-Tolualdehyde + NADH + H+ (R05282, EC 1.1.1.90). Catalysed by aryl-alcohol dehydrogenase: xylB2 (Nocox_20650).
2-Methylbenzyl alcohol => 2-Methylbenzaldehyde. 2-Methylbenzyl alcohol + NAD+ <=> 2-Methylbenzaldehyde + NADH + H+ (R05348, EC 1.1.1.90). Catalysed by aryl-alcohol dehydrogenase: xylB2.
3-Methylbenzyl alcohol => 3-Methylbenzaldehyde. 3-Methylbenzyl alcohol + NAD+ <=> 3-Methylbenzaldehyde + NADH + H+ (R05347, EC 1.1.1.90). Catalysed by aryl-alcohol dehydrogenase: xylB2.
2,3-Dihydroxy-p-cumate => 2-Hydroxy-3-carboxy-6-oxo-7-methylocta-2,4-dienoate. 2,3-Dihydroxy-p-cumate + Oxygen <=> 2-Hydroxy-3-carboxy-6-oxo-7-methylocta-2,4-dienoate (R05248, EC 1.13.11.-). Catalysed by 2,3-dihydroxy-p-cumate/2,3-dihydroxybenzoate 3,4-dioxygenase: hsaC (Nocox_25060).
2-Hydroxy-3-carboxy-6-oxo-7-methylocta-2,4-dienoate => 2-Hydroxy-6-oxo-7-methylocta-2,4-dienoate. 2-Hydroxy-3-carboxy-6-oxo-7-methylocta-2,4-dienoate <=> 2-Hydroxy-6-oxo-7-methylocta-2,4-dienoate + CO2 (R05377, EC 4.1.1.-). Catalysed by HCOMODA/2-hydroxy-3-carboxy-muconic semialdehyde decarboxylase: novR (Nocox_25055).
2-Oxo-2,3-dihydrofuran-5-acetate => 3-Oxoadipate. 2-Oxo-2,3-dihydrofuran-5-acetate + H2O <=> 3-Oxoadipate (R02991, EC 3.1.1.24). Catalysed by 3-oxoadipate enol-lactonase / 4-carboxymuconolactone decarboxylase: catD2 (Nocox_28245).
Benzyl alcohol => Benzaldehyde. Benzyl alcohol + NAD+ <=> Benzaldehyde + NADH + H+ (R01763, EC 1.1.1.90). Catalysed by aryl-alcohol dehydrogenase: xylB2.
2-Hydroxycyclohexane-1-carbonyl-CoA => 2-Oxocyclohexane-1-carbonyl-CoA. 2-Hydroxycyclohexane-1-carbonyl-CoA + NAD+ <=> 2-Oxocyclohexane-1-carbonyl-CoA + NADH + H+ (R05582, EC 1.1.1.-). Catalysed by 2-hydroxycyclohexanecarboxyl-CoA dehydrogenase: fabG8 (Nocox_09550).
3,4-Dihydroxybenzoate => 3-Carboxy-cis,cis-muconate. 3,4-Dihydroxybenzoate + Oxygen <=> 3-Carboxy-cis,cis-muconate (R01631, EC 1.13.11.3). Catalysed by protocatechuate 3,4-dioxygenase, alpha subunit: pcaG (Nocox_28235); protocatechuate 3,4-dioxygenase, beta subunit: pcaH (Nocox_28230).
3-Carboxy-cis,cis-muconate => 2-Carboxy-2,5-dihydro-5-oxofuran-2-acetate. 2-Carboxy-2,5-dihydro-5-oxofuran-2-acetate <=> 3-Carboxy-cis,cis-muconate (R03307, EC 5.5.1.2). Catalysed by 3-carboxy-cis,cis-muconate cycloisomerase: pcaB (Nocox_28240).
2-Carboxy-2,5-dihydro-5-oxofuran-2-acetate => 2-Oxo-2,3-dihydrofuran-5-acetate. 2-Carboxy-2,5-dihydro-5-oxofuran-2-acetate <=> 2-Oxo-2,3-dihydrofuran-5-acetate + CO2 (R03470, EC 4.1.1.44). Catalysed by 4-carboxymuconolactone decarboxylase: Nocox_24330, Nocox_29305; 3-oxoadipate enol-lactonase / 4-carboxymuconolactone decarboxylase: catD2.
4-Hydroxybenzoate => 3,4-Dihydroxybenzoate. 4-Hydroxybenzoate + Oxygen + NADPH + H+ <=> 3,4-Dihydroxybenzoate + NADP+ + H2O (R01298, EC 1.14.13.2). Catalysed by p-hydroxybenzoate 3-monooxygenase: pobA (Nocox_28645).
epsilon-Caprolactone => 6-Hydroxyhexanoic acid. epsilon-Caprolactone + H2O <=> 6-Hydroxyhexanoic acid (R03751, EC 3.1.1.17). Catalysed by gluconolactonase: gnl (Nocox_42265).
Adipate semialdehyde => Adipate. Adipate semialdehyde + NADP+ + H2O <=> Adipate + NADPH + H+ (R05099, EC 1.2.1.4). Catalysed by NADP-dependent aldehyde dehydrogenase: aldH (Nocox_10180).
2-Chloromaleylacetate => 2-Maleylacetate. 2-Chloromaleylacetate + NADH <=> 2-Maleylacetate + NAD+ + Cl- (R05355, EC 1.3.1.32). Catalysed by maleylacetate reductase: tfdF (Nocox_40140).
3-(3-Hydroxyphenyl)propanoic acid => 3-(2,3-Dihydroxyphenyl)propanoate. 3-(3-Hydroxyphenyl)propanoic acid + Oxygen + NADH + H+ <=> 3-(2,3-Dihydroxyphenyl)propanoate + H2O + NAD+ (R06786, EC 1.14.13.127). Catalysed by 3-(3-hydroxy-phenyl)propionate hydroxylase: mhpA1.
Phenylpropanoate => cis-3-(Carboxy-ethyl)-3,5-cyclo-hexadiene-1,2-diol. Phenylpropanoate + Oxygen + NADH + H+ <=> cis-3-(Carboxy-ethyl)-3,5-cyclo-hexadiene-1,2-diol + NAD+ (R06782, EC 1.14.12.19). Catalysed by 3-phenylpropionate/trans-cinnamate dioxygenase ferredoxin reductase component: andAa1, andAa2, andAa3; 3-phenylpropionate/trans-cinnamate dioxygenase ferredoxin component: bphA3.
1-Hydroxymethylnaphthalene => 1-Naphthaldehyde. 1-Hydroxymethylnaphthalene + NAD+ <=> 1-Naphthaldehyde + NADH + H+ (R06917, EC 1.1.1.1). Catalysed by S-(hydroxymethyl)glutathione dehydrogenase / alcohol dehydrogenase: Nocox_09470, Nocox_35720; alcohol dehydrogenase, propanol-preferring: adh (Nocox_17400), adhT2 (Nocox_28725).
(2-Naphthyl)methanol => 2-Naphthaldehyde. (2-Naphthyl)methanol + NAD+ <=> 2-Naphthaldehyde + NADH + H+ (R06927, EC 1.1.1.1). Catalysed by S-(hydroxymethyl)glutathione dehydrogenase / alcohol dehydrogenase: Nocox_09470, Nocox_35720; alcohol dehydrogenase, propanol-preferring: adh, adhT2.
2-Bromomaleylacetate => 2-Maleylacetate. 2-Bromomaleylacetate + NADH + H+ <=> 2-Maleylacetate + NAD+ + Bromide (R07781, EC 1.3.1.32). Catalysed by maleylacetate reductase: tfdF.
